HalomonasProkkamodelV1 (EnuhBlaise/Halomonas-elongata-Genome-Scale-Model): Membrane Lipid Metabolism
Organism: an organism or community that the file does not name
57 reactions and 45 genes.
The model file names no subsystems; reactions are grouped by the subsystem or pathway that their identifiers have in BiGG, VMH, KEGG or MetaCyc, so a group may be only a fragment of its pathway.

1. Acyl-CoA dehydrogenase (butanoyl-CoA), EC 1.3.99.3
   Butanoyl-CoA + Flavin adenine dinucleotide oxidized ⇌ Crotonoyl-CoA + Flavin adenine dinucleotide reduced  (cytosol)
   Genes: JKPJFFLP_01020 or JKPJFFLP_01021 or JKPJFFLP_01073 or JKPJFFLP_01222 or JKPJFFLP_02263 or JKPJFFLP_02603 or JKPJFFLP_02914

2. 3-hydroxyacyl-CoA dehydratase (3-hydroxybutanoyl-CoA), EC 4.2.1.55
   (S)-3-Hydroxybutanoyl-CoA ⇌ Crotonoyl-CoA + H2O  (cytosol)
   Genes: JKPJFFLP_00111 or JKPJFFLP_02257 or JKPJFFLP_02676 or JKPJFFLP_04828 or JKPJFFLP_05288

3. Acyl-CoA dehydrogenase (hexanoyl-CoA), EC 1.3.99.3
   Flavin adenine dinucleotide oxidized + Hexanoyl-CoA (n-C6:0CoA) ⇌ Flavin adenine dinucleotide reduced + Trans-Hex-2-enoyl-CoA  (cytosol)
   Genes: JKPJFFLP_01020 or JKPJFFLP_01021 or JKPJFFLP_01073 or JKPJFFLP_01222 or JKPJFFLP_02263 or JKPJFFLP_02603 or JKPJFFLP_02914

4. 3-hydroxyacyl-CoA dehydratase (3-hydroxyhexanoyl-CoA), EC 4.2.1.74
   (S)-3-Hydroxyhexanoyl-CoA ⇌ H2O + Trans-Hex-2-enoyl-CoA  (cytosol)
   Genes: JKPJFFLP_00111 or JKPJFFLP_01430 or JKPJFFLP_02257 or JKPJFFLP_02676 or JKPJFFLP_04058 or JKPJFFLP_04828 or JKPJFFLP_05288

5. Acyl-CoA dehydrogenase (octanoyl-CoA), EC 1.3.99.3
   Flavin adenine dinucleotide oxidized + Octanoyl-CoA (n-C8:0CoA) ⇌ Flavin adenine dinucleotide reduced + Trans-Oct-2-enoyl-CoA  (cytosol)
   Genes: JKPJFFLP_01020 or JKPJFFLP_01021 or JKPJFFLP_01073 or JKPJFFLP_02263 or JKPJFFLP_02603 or JKPJFFLP_02914

6. 3-hydroxyacyl-CoA dehydratase (3-hydroxyoctanoyl-CoA), EC 4.2.1.74
   (S)-3-Hydroxyoctanoyl-CoA ⇌ H2O + Trans-Oct-2-enoyl-CoA  (cytosol)
   Genes: JKPJFFLP_00111 or JKPJFFLP_01430 or JKPJFFLP_02257 or JKPJFFLP_02676 or JKPJFFLP_04058 or JKPJFFLP_04828 or JKPJFFLP_05288

7. Acyl-CoA dehydrogenase (dodecanoyl-CoA), EC 1.3.99.3
   Dodecanoyl-CoA (n-C12:0CoA) + Flavin adenine dinucleotide oxidized → Trans-Dodec-2-enoyl-CoA + Flavin adenine dinucleotide reduced  (cytosol)
   Genes: JKPJFFLP_01020 or JKPJFFLP_01021 or JKPJFFLP_01073 or JKPJFFLP_02263 or JKPJFFLP_02603 or JKPJFFLP_02914

8. 3-hydroxyacyl-CoA dehydratase (3-hydroxydodecanoyl-CoA), EC 4.2.1.74
   (S)-3-Hydroxydodecanoyl-CoA ⇌ Trans-Dodec-2-enoyl-CoA + H2O  (cytosol)
   Genes: JKPJFFLP_00111 or JKPJFFLP_02257 or JKPJFFLP_02676 or JKPJFFLP_04828 or JKPJFFLP_05288

9. Acyl-CoA dehydrogenase (tetradecanoyl-CoA), EC 1.3.99.3
   Flavin adenine dinucleotide oxidized + Tetradecanoyl-CoA (n-C14:0CoA) ⇌ Flavin adenine dinucleotide reduced + Trans-Tetradec-2-enoyl-CoA  (cytosol)
   Genes: JKPJFFLP_01020 or JKPJFFLP_01021 or JKPJFFLP_01073 or JKPJFFLP_02263 or JKPJFFLP_02603 or JKPJFFLP_02914

10. 3-cis-2-trans-enoyl-CoA isomerase, EC 5.3.3.8
   Tetradecenoyl-CoA (n-C14:1CoA) ⇌ Trans-Tetradec-2-enoyl-CoA  (cytosol)
   Genes: JKPJFFLP_00111 or JKPJFFLP_02257 or JKPJFFLP_02676 or JKPJFFLP_03951 or JKPJFFLP_04828

11. 3-hydroxyacyl-CoA dehydratase (3-hydroxytetradecanoyl-CoA), EC 4.2.1.74
   (S)-3-Hydroxytetradecanoyl-CoA ⇌ H2O + Trans-Tetradec-2-enoyl-CoA  (cytosol)
   Genes: JKPJFFLP_00111 or JKPJFFLP_01430 or JKPJFFLP_02257 or JKPJFFLP_02676 or JKPJFFLP_04058 or JKPJFFLP_04828 or JKPJFFLP_05288

12. Acyl-CoA dehydrogenase (octadecanoyl-CoA)
   Flavin adenine dinucleotide oxidized + Stearoyl-CoA (n-C18:0CoA) ⇌ Flavin adenine dinucleotide reduced + Trans-Octadec-2-enoyl-CoA  (cytosol)
   Genes: JKPJFFLP_01020 or JKPJFFLP_01021 or JKPJFFLP_01073 or JKPJFFLP_02263 or JKPJFFLP_02603 or JKPJFFLP_02914

13. 3-cis-2-trans-enoyl-CoA isomerase, EC 5.3.3.8
   Octadecenoyl-CoA (n-C18:1CoA) ⇌ Trans-Octadec-2-enoyl-CoA  (cytosol)
   Genes: JKPJFFLP_00111 or JKPJFFLP_02257 or JKPJFFLP_02676 or JKPJFFLP_03951 or JKPJFFLP_04828

14. 3-hydroxyacyl-CoA dehydratase (3-hydroxyoctadecanoyl-CoA), EC 4.2.1.134
   (S)-3-Hydroxyoctadecanoyl-CoA ⇌ H2O + Trans-Octadec-2-enoyl-CoA  (cytosol)
   Genes: JKPJFFLP_00111 or JKPJFFLP_02257 or JKPJFFLP_02676 or JKPJFFLP_04828

15. 3-cis-2-trans-enoyl-CoA isomerase, EC 5.3.3.8
   Hexadecenoyl-CoA (n-C16:1CoA) ⇌ Trans-Hexadec-2-enoyl-CoA  (cytosol)
   Genes: JKPJFFLP_00111 or JKPJFFLP_02257 or JKPJFFLP_02676 or JKPJFFLP_03951 or JKPJFFLP_04828

16. Acyl-CoA dehydrogenase (hexadecanoyl-CoA), EC 1.3.99.3
   Flavin adenine dinucleotide oxidized + Palmitoyl-CoA (n-C16:0CoA) ⇌ Flavin adenine dinucleotide reduced + Trans-Hexadec-2-enoyl-CoA  (cytosol)
   Genes: JKPJFFLP_01020 or JKPJFFLP_01021 or JKPJFFLP_01073 or JKPJFFLP_02263 or JKPJFFLP_02603 or JKPJFFLP_02914

17. 3-hydroxyacyl-CoA dehydratase (3-hydroxyhexadecanoyl-CoA), EC 4.2.1.74
   (S)-3-Hydroxyhexadecanoyl-CoA ⇌ H2O + Trans-Hexadec-2-enoyl-CoA  (cytosol)
   Genes: JKPJFFLP_00111 or JKPJFFLP_01430 or JKPJFFLP_02257 or JKPJFFLP_02676 or JKPJFFLP_04058 or JKPJFFLP_04828 or JKPJFFLP_05288

18. Acetyl-CoA C-acetyltransferase, EC 2.3.1.9
   2 Acetyl-CoA ⇌ Acetoacetyl-CoA + Coenzyme A  (cytosol)
   Genes: JKPJFFLP_02270 or JKPJFFLP_02329 or JKPJFFLP_02678 or JKPJFFLP_02821 or JKPJFFLP_04281 or JKPJFFLP_05296

19. 3-hydroxyacyl-CoA dehydrogenase (acetoacetyl-CoA), EC 1.1.1.35
   Acetoacetyl-CoA + H+ + Nicotinamide adenine dinucleotide - reduced ⇌ (S)-3-Hydroxybutanoyl-CoA + Nicotinamide adenine dinucleotide  (cytosol)
   Genes: JKPJFFLP_02256 or JKPJFFLP_02822

20. 3-hydroxyacyl-CoA dehydrogenase (acetoacetyl-CoA), EC 1.1.1.35
   (S)-3-Hydroxybutanoyl-CoA + Nicotinamide adenine dinucleotide → Acetoacetyl-CoA + H+ + Nicotinamide adenine dinucleotide - reduced  (cytosol)
   Genes: JKPJFFLP_02269 or JKPJFFLP_03951

21. 3-ketoacyl-CoA thiolase, EC 2.3.1.9
   Acetoacetyl-CoA + Coenzyme A → 2 Acetyl-CoA  (cytosol)
   Genes: JKPJFFLP_02270

22. Acetyl-CoA C-acyltransferase (butanoyl-CoA) (r), EC 2.3.1.9
   Acetyl-CoA + Butanoyl-CoA ⇌ 3-Oxohexanoyl-CoA + Coenzyme A  (cytosol)
   Genes: JKPJFFLP_02270 or JKPJFFLP_02303 or JKPJFFLP_02821

23. 3-hydroxyacyl-CoA dehydrogenase (3-oxohexanoyl-CoA), EC 1.1.1.35
   3-Oxohexanoyl-CoA + H+ + Nicotinamide adenine dinucleotide - reduced ⇌ (S)-3-Hydroxyhexanoyl-CoA + Nicotinamide adenine dinucleotide  (cytosol)
   Genes: JKPJFFLP_02256 or JKPJFFLP_02302 or JKPJFFLP_02822

24. 3-hydroxyacyl-CoA dehydrogenase (3-oxohexanoyl-CoA), EC 1.1.1.35
   (S)-3-Hydroxyhexanoyl-CoA + Nicotinamide adenine dinucleotide → 3-Oxohexanoyl-CoA + H+ + Nicotinamide adenine dinucleotide - reduced  (cytosol)
   Genes: JKPJFFLP_02269 or JKPJFFLP_03951

25. Acetyl-CoA C-acyltransferase (hexanoyl-CoA) (r), EC 2.3.1.9
   Acetyl-CoA + Hexanoyl-CoA (n-C6:0CoA) ⇌ 3-Oxooctanoyl-CoA + Coenzyme A  (cytosol)
   Genes: JKPJFFLP_02270 or JKPJFFLP_02303 or JKPJFFLP_02821

26. 3-hydroxyacyl-CoA dehydrogenase (3-oxooctanoyl-CoA), EC 1.1.1.35
   3-Oxooctanoyl-CoA + H+ + Nicotinamide adenine dinucleotide - reduced ⇌ (S)-3-Hydroxyoctanoyl-CoA + Nicotinamide adenine dinucleotide  (cytosol)
   Genes: JKPJFFLP_02256 or JKPJFFLP_02302 or JKPJFFLP_02822

27. 3-hydroxyacyl-CoA dehydrogenase (3-oxooctanoyl-CoA), EC 1.1.1.35
   (S)-3-Hydroxyoctanoyl-CoA + Nicotinamide adenine dinucleotide → 3-Oxooctanoyl-CoA + H+ + Nicotinamide adenine dinucleotide - reduced  (cytosol)
   Genes: JKPJFFLP_02269 or JKPJFFLP_03951

28. Acetyl-CoA C-acyltransferase (octanoyl-CoA) (r), EC 2.3.1.9
   Acetyl-CoA + Octanoyl-CoA (n-C8:0CoA) ⇌ 3-Oxodecanoyl-CoA + Coenzyme A  (cytosol)
   Genes: JKPJFFLP_02270 or JKPJFFLP_02303 or JKPJFFLP_02821

29. 3-hydroxyacyl-CoA dehydrogenase (3-oxodecanoyl-CoA), EC 1.1.1.35
   3-Oxodecanoyl-CoA + H+ + Nicotinamide adenine dinucleotide - reduced ⇌ (S)-3-Hydroxydecanoyl-CoA + Nicotinamide adenine dinucleotide  (cytosol)
   Genes: JKPJFFLP_02256 or JKPJFFLP_02302 or JKPJFFLP_02822

30. 3-hydroxyacyl-CoA dehydratase (3-hydroxydecanoyl-CoA), EC 4.2.1.74
   (S)-3-Hydroxydecanoyl-CoA ⇌ Trans-Dec-2-enoyl-CoA + H2O  (cytosol)
   Genes: JKPJFFLP_00111 or JKPJFFLP_01430 or JKPJFFLP_02257 or JKPJFFLP_02676 or JKPJFFLP_04058 or JKPJFFLP_04828 or JKPJFFLP_05288

31. Acyl-CoA dehydrogenase (decanoyl-CoA), EC 1.3.99.3
   Decanoyl-CoA (n-C10:0CoA) + Flavin adenine dinucleotide oxidized ⇌ Trans-Dec-2-enoyl-CoA + Flavin adenine dinucleotide reduced  (cytosol)
   Genes: JKPJFFLP_01020 or JKPJFFLP_01021 or JKPJFFLP_01073 or JKPJFFLP_02263 or JKPJFFLP_02603 or JKPJFFLP_02914

32. 3-hydroxyacyl-CoA dehydrogenase (3-oxodecanoyl-CoA), EC 1.1.1.35
   (S)-3-Hydroxydecanoyl-CoA + Nicotinamide adenine dinucleotide → 3-Oxodecanoyl-CoA + H+ + Nicotinamide adenine dinucleotide - reduced  (cytosol)
   Genes: JKPJFFLP_02269 or JKPJFFLP_03951

33. Acetyl-CoA C-acyltransferase (dodecanoyl-CoA) (r), EC 2.3.1.9
   Acetyl-CoA + Dodecanoyl-CoA (n-C12:0CoA) ⇌ 3-Oxotetradecanoyl-CoA + Coenzyme A  (cytosol)
   Genes: JKPJFFLP_02270 or JKPJFFLP_02821

34. 3-hydroxyacyl-CoA dehydrogenase (3-oxotetradecanoyl-CoA), EC 1.1.1.35
   3-Oxotetradecanoyl-CoA + H+ + Nicotinamide adenine dinucleotide - reduced ⇌ (S)-3-Hydroxytetradecanoyl-CoA + Nicotinamide adenine dinucleotide  (cytosol)
   Genes: JKPJFFLP_02256 or JKPJFFLP_02302 or JKPJFFLP_02822

35. 3-hydroxyacyl-CoA dehydrogenase (3-oxotetradecanoyl-CoA), EC 1.1.1.35
   (S)-3-Hydroxytetradecanoyl-CoA + Nicotinamide adenine dinucleotide → 3-Oxotetradecanoyl-CoA + H+ + Nicotinamide adenine dinucleotide - reduced  (cytosol)
   Genes: JKPJFFLP_02269 or JKPJFFLP_03951

36. Acetyl-CoA C-acyltransferase (tetradecanoyl-CoA) (r), EC 2.3.1.9
   Acetyl-CoA + Tetradecanoyl-CoA (n-C14:0CoA) ⇌ 3-Oxohexadecanoyl-CoA + Coenzyme A  (cytosol)
   Genes: JKPJFFLP_02270 or JKPJFFLP_02303 or JKPJFFLP_02821

37. 3-hydroxyacyl-CoA dehydrogenase (3-oxohexadecanoyl-CoA), EC 1.1.1.35
   3-Oxohexadecanoyl-CoA + H+ + Nicotinamide adenine dinucleotide - reduced ⇌ (S)-3-Hydroxyhexadecanoyl-CoA + Nicotinamide adenine dinucleotide  (cytosol)
   Genes: JKPJFFLP_02256 or JKPJFFLP_02302 or JKPJFFLP_02822

38. 3-hydroxyacyl-CoA dehydrogenase (3-oxohexadecanoyl-CoA), EC 1.1.1.35
   (S)-3-Hydroxyhexadecanoyl-CoA + Nicotinamide adenine dinucleotide → 3-Oxohexadecanoyl-CoA + H+ + Nicotinamide adenine dinucleotide - reduced  (cytosol)
   Genes: JKPJFFLP_02269 or JKPJFFLP_03951

39. Acetyl-CoA acyltransferase (hexadecanoyl-CoA), (r)
   3-Oxooctadecanoyl-CoA + Coenzyme A ⇌ Acetyl-CoA + Palmitoyl-CoA (n-C16:0CoA)  (cytosol)
   Genes: JKPJFFLP_02270 or JKPJFFLP_02821

40. Acetyl-CoA carboxylase, EC 6.4.1.2
   Acetyl-CoA + ATP + Bicarbonate → ADP + H+ + Malonyl-CoA + Phosphate  (cytosol)
   Genes: JKPJFFLP_00571 or JKPJFFLP_01432 or (JKPJFFLP_01432 and JKPJFFLP_03275) or (JKPJFFLP_01432 and JKPJFFLP_03276) or (JKPJFFLP_03275 and JKPJFFLP_03276) or (JKPJFFLP_00498 and JKPJFFLP_03275 and JKPJFFLP_03276) or (JKPJFFLP_00497 and JKPJFFLP_00498 and JKPJFFLP_00698 and JKPJFFLP_03275 and JKPJFFLP_03276)

41. Malonyl-CoA-ACP transacylase, EC 2.3.1.86
   Acyl carrier protein + Malonyl-CoA ⇌ Coenzyme A + Malonyl-[acyl-carrier protein]  (cytosol)
   Genes: JKPJFFLP_00092 or JKPJFFLP_01340 or (JKPJFFLP_00092 and JKPJFFLP_01338) or (JKPJFFLP_01338 and JKPJFFLP_01340)

42. Fatty acid biosynthesis (n-C12:0)
   Acetoacetyl-ACP + 14 H+ + 4 Malonyl-[acyl-carrier protein] + 10 Nicotinamide adenine dinucleotide phosphate - reduced → 4 Acyl carrier protein + 4 CO2 + Dodecanoyl-ACP (n-C12:0ACP) + 5 H2O + 10 Nicotinamide adenine dinucleotide phosphate  (cytosol)
   Genes: JKPJFFLP_02251 or (JKPJFFLP_02251 and JKPJFFLP_03645)

43. Acetyl-CoA ACP transacylase, EC 2.3.1.86
   Acyl carrier protein + Acetyl-CoA ⇌ Acetyl-ACP + Coenzyme A  (cytosol)
   Genes: JKPJFFLP_01337 or JKPJFFLP_01338 or JKPJFFLP_01341 or JKPJFFLP_03761

44. Beta-ketoacyl-ACP synthase, EC 2.3.1.86
   Acetyl-ACP + H+ + Malonyl-[acyl-carrier protein] → Acyl carrier protein + Acetoacetyl-ACP + CO2  (cytosol)
   Genes: JKPJFFLP_01337 or JKPJFFLP_01341 or JKPJFFLP_03645 or JKPJFFLP_03761

45. Fatty acid biosynthesis (n-C14:0)
   Acetoacetyl-ACP + 17 H+ + 5 Malonyl-[acyl-carrier protein] + 12 Nicotinamide adenine dinucleotide phosphate - reduced → 5 Acyl carrier protein + 5 CO2 + 6 H2O + Myristoyl-ACP (n-C14:0ACP) + 12 Nicotinamide adenine dinucleotide phosphate  (cytosol)
   Genes: JKPJFFLP_02251 or (JKPJFFLP_02251 and JKPJFFLP_03645) or (JKPJFFLP_03761 and JKPJFFLP_04521)

46. Fatty acid biosynthesis (n-C14:1)
   Acetoacetyl-ACP + 16 H+ + 5 Malonyl-[acyl-carrier protein] + 11 Nicotinamide adenine dinucleotide phosphate - reduced → 5 Acyl carrier protein + 5 CO2 + 6 H2O + 11 Nicotinamide adenine dinucleotide phosphate + Cis-tetradec-7-enoyl-[acyl-carrier protein] (n-C14:1)  (cytosol)
   Genes: JKPJFFLP_02251

47. Fatty acid biosynthesis (n-C16:0)
   Acetoacetyl-ACP + 20 H+ + 6 Malonyl-[acyl-carrier protein] + 14 Nicotinamide adenine dinucleotide phosphate - reduced → 6 Acyl carrier protein + 6 CO2 + 7 H2O + 14 Nicotinamide adenine dinucleotide phosphate + Palmitoyl-ACP (n-C16:0ACP)  (cytosol)
   Genes: JKPJFFLP_02251 or (JKPJFFLP_02251 and JKPJFFLP_03645) or (JKPJFFLP_03761 and JKPJFFLP_04521)

48. Fatty acid biosynthesis (n-C16:1)
   Acetoacetyl-ACP + 19 H+ + 6 Malonyl-[acyl-carrier protein] + 13 Nicotinamide adenine dinucleotide phosphate - reduced → 6 Acyl carrier protein + 6 CO2 + 7 H2O + Cis-hexadec-9-enoyl-[acyl-carrier protein] (n-C16:1) + 13 Nicotinamide adenine dinucleotide phosphate  (cytosol)
   Genes: JKPJFFLP_02251

49. Fatty acid biosynthesis (n-C18:1)
   Acetoacetyl-ACP + 22 H+ + 7 Malonyl-[acyl-carrier protein] + 15 Nicotinamide adenine dinucleotide phosphate - reduced → 7 Acyl carrier protein + 7 CO2 + 8 H2O + 15 Nicotinamide adenine dinucleotide phosphate + Cis-octadec-11-enoyl-[acyl-carrier protein] (n-C18:1)  (cytosol)
   Genes: (JKPJFFLP_02251 and JKPJFFLP_03645) or (JKPJFFLP_03761 and JKPJFFLP_04521)

50. 3-hydroxy-myristoyl-ACP synthesis
   Dodecanoyl-ACP (n-C12:0ACP) + 2 H+ + Malonyl-[acyl-carrier protein] + Nicotinamide adenine dinucleotide phosphate - reduced → (R)-3-Hydroxytetradecanoyl-[acyl-carrier protein] + Acyl carrier protein + CO2 + Nicotinamide adenine dinucleotide phosphate  (cytosol)
   Genes: JKPJFFLP_01337 or JKPJFFLP_02251 or (JKPJFFLP_01337 and JKPJFFLP_01339) or (JKPJFFLP_01337 and JKPJFFLP_04497) or (JKPJFFLP_02251 and JKPJFFLP_03645)

51. Beta-ketoacyl-ACP synthase (2), EC 2.3.1.180
   Acetyl-CoA + H+ + Malonyl-[acyl-carrier protein] → Acetoacetyl-ACP + CO2 + Coenzyme A  (cytosol)
   Genes: JKPJFFLP_01337 or JKPJFFLP_01341

52. Malonyl-ACP decarboxylase, EC 4.1.1.87
   H+ + Malonyl-[acyl-carrier protein] → Acetyl-ACP + CO2  (cytosol)
   Genes: JKPJFFLP_00090 or JKPJFFLP_01337 or JKPJFFLP_01341

53. Acetyl-CoA C-acyltransferase (decanoyl-CoA) (r), EC 2.3.1.9
   3-Oxododecanoyl-CoA + Coenzyme A → Acetyl-CoA + Decanoyl-CoA (n-C10:0CoA)  (cytosol)
   Genes: JKPJFFLP_02270 or JKPJFFLP_02821

54. 3-hydroxyacyl-CoA dehydrogenase (3-oxododecanoyl-CoA), EC 1.1.1.35
   3-Oxododecanoyl-CoA + H+ + Nicotinamide adenine dinucleotide - reduced ⇌ (S)-3-Hydroxydodecanoyl-CoA + Nicotinamide adenine dinucleotide  (cytosol)
   Genes: JKPJFFLP_02256 or JKPJFFLP_02302 or JKPJFFLP_02822

55. 3-hydroxyacyl-CoA dehydrogenase (3-oxododecanoyl-CoA), EC 1.1.1.35
   (S)-3-Hydroxydodecanoyl-CoA + Nicotinamide adenine dinucleotide → 3-Oxododecanoyl-CoA + H+ + Nicotinamide adenine dinucleotide - reduced  (cytosol)
   Genes: JKPJFFLP_02269 or JKPJFFLP_03951

56. 3-hydroxyacyl-CoA dehydrogenase (3-oxooctadecanoyl-CoA), peroxisomal, EC 1.1.1.35
   3-Oxooctadecanoyl-CoA + H+ + Nicotinamide adenine dinucleotide - reduced ⇌ (S)-3-Hydroxyoctadecanoyl-CoA + Nicotinamide adenine dinucleotide  (cytosol)
   Genes: JKPJFFLP_02256 or JKPJFFLP_02822

57. 3-hydroxyacyl-CoA dehydrogenase (3-oxooctadecanoyl-CoA), EC 1.1.1.35
   (S)-3-Hydroxyoctadecanoyl-CoA + Nicotinamide adenine dinucleotide → 3-Oxooctadecanoyl-CoA + H+ + Nicotinamide adenine dinucleotide - reduced  (cytosol)
   Genes: JKPJFFLP_03951

Genes: JKPJFFLP_02270, JKPJFFLP_02329, JKPJFFLP_02678, JKPJFFLP_02821, JKPJFFLP_04281, JKPJFFLP_05296, JKPJFFLP_02303, JKPJFFLP_00571, JKPJFFLP_01432, JKPJFFLP_03275, JKPJFFLP_03276, JKPJFFLP_00498, JKPJFFLP_00497, JKPJFFLP_00698, JKPJFFLP_01020, JKPJFFLP_01021, JKPJFFLP_01073, JKPJFFLP_01222, JKPJFFLP_02263, JKPJFFLP_02603, JKPJFFLP_02914, JKPJFFLP_01337, JKPJFFLP_01338, JKPJFFLP_01341, JKPJFFLP_03761, JKPJFFLP_02251, JKPJFFLP_03645, JKPJFFLP_04521, JKPJFFLP_00111, JKPJFFLP_02257, JKPJFFLP_02676, JKPJFFLP_03951, JKPJFFLP_04828, JKPJFFLP_05288, JKPJFFLP_01430, JKPJFFLP_04058, JKPJFFLP_02256, JKPJFFLP_02822, JKPJFFLP_02269, JKPJFFLP_02302, JKPJFFLP_01339, JKPJFFLP_04497, JKPJFFLP_00090, JKPJFFLP_00092, JKPJFFLP_01340